# Biosynthesis of secondary metabolites - Capnocytophaga sp. oral taxon 902 (part 1 of 2)
KEGG pathway capo01110
Organism: Capnocytophaga sp. oral taxon 902 (Prokaryotes > Bacteria > Bacteroidota > Capnocytophaga)
The steps and any description are KEGG's general ones. This genome's genes are matched to them by orthology.
Class: Pathway map

[dTDP-L-Rha biosynthesis, Glc-1P => dTDP-L-Rha (module M00793, complete in this genome)]
1) D-Glucose 1-phosphate <=> dTDP-glucose. dTTP + D-Glucose 1-phosphate <=> Diphosphate + dTDP-glucose (R02328, EC 2.7.7.24). Catalysed by glucose-1-phosphate thymidylyltransferase: rfbA (HW278_00845).
2) dTDP-glucose <=> dTDP-4-oxo-6-deoxy-D-glucose. dTDP-glucose <=> dTDP-4-oxo-6-deoxy-D-glucose + H2O (R06513, EC 4.2.1.46). Catalysed by dTDP-glucose 4,6-dehydratase: rfbB (HW278_02355).
3) dTDP-4-oxo-6-deoxy-D-glucose <=> dTDP-4-dehydro-beta-L-rhamnose (R06514, EC 5.1.3.13). Catalysed by dTDP-4-dehydrorhamnose 3,5-epimerase: rfbC (HW278_07975).
4) dTDP-4-dehydro-beta-L-rhamnose <=> dTDP-L-rhamnose. dTDP-L-rhamnose + NADP+ <=> dTDP-4-dehydro-beta-L-rhamnose + NADPH + H+ (R02777, EC 1.1.1.133). Catalysed by dTDP-4-dehydrorhamnose reductase: rfbD (HW278_07775).

[C10-C20 isoprenoid biosynthesis, bacteria (module M00364, complete in this genome)]
1) Dimethylallyl diphosphate + Isopentenyl diphosphate <=> Geranyl diphosphate. Dimethylallyl diphosphate + Isopentenyl diphosphate <=> Diphosphate + Geranyl diphosphate (R01658, EC 2.5.1.1). Catalysed by geranylgeranyl diphosphate synthase, type II: HW278_00125.
2) Geranyl diphosphate + Isopentenyl diphosphate <=> trans,trans-Farnesyl diphosphate. Geranyl diphosphate + Isopentenyl diphosphate <=> Diphosphate + trans,trans-Farnesyl diphosphate (R02003, EC 2.5.1.10). Catalysed by geranylgeranyl diphosphate synthase, type II: HW278_00125.
3) trans,trans-Farnesyl diphosphate + Isopentenyl diphosphate <=> Geranylgeranyl diphosphate. trans,trans-Farnesyl diphosphate + Isopentenyl diphosphate <=> Diphosphate + Geranylgeranyl diphosphate (R02061, EC 2.5.1.29). Catalysed by geranylgeranyl diphosphate synthase, type II: HW278_00125.

[Cysteine biosynthesis, serine => cysteine (module M00021, complete in this genome)]
1) L-Serine <=> O-Acetyl-L-serine. L-Serine + Acetyl-CoA <=> O-Acetyl-L-serine + CoA (R00586, EC 2.3.1.30). Catalysed by serine O-acetyltransferase: HW278_00245.
2) O-Acetyl-L-serine + Hydrogen sulfide <=> L-Cysteine. O-Acetyl-L-serine + Hydrogen sulfide <=> L-Cysteine + Acetate (R00897, EC 2.5.1.47). Catalysed by cysteine synthase: cysK (HW278_00240).

[Menaquinone biosynthesis, chorismate (+ polyprenyl-PP) => menaquinol (module M00116, partly present)]
1) Chorismate <=> Isochorismate (R01717, EC 5.4.4.2). Catalysed by isochorismate synthase: HW278_11225.
2) Isochorismate <=> 2-Succinyl-5-enolpyruvyl-6-hydroxy-3-cyclohexene-1-carboxylate. Isochorismate + 2-Oxoglutarate <=> 2-Succinyl-5-enolpyruvyl-6-hydroxy-3-cyclohexene-1-carboxylate + CO2 (R08165, EC 2.2.1.9). Catalysed by 2-succinyl-5-enolpyruvyl-6-hydroxy-3-cyclohexene-1-carboxylate synthase: menD (HW278_11325).
3) 2-Succinyl-5-enolpyruvyl-6-hydroxy-3-cyclohexene-1-carboxylate <=> (1R,6R)-6-Hydroxy-2-succinylcyclohexa-2,4-diene-1-carboxylate. Reaction R08166. No gene is listed for this step.
4) (1R,6R)-6-Hydroxy-2-succinylcyclohexa-2,4-diene-1-carboxylate <=> 2-Succinylbenzoate. 2-Succinylbenzoate + H2O <=> (1R,6R)-6-Hydroxy-2-succinylcyclohexa-2,4-diene-1-carboxylate (R04031, EC 4.2.1.113). Catalysed by o-succinylbenzoate synthase: HW278_10245.
5) 2-Succinylbenzoate <=> 2-Succinylbenzoyl-CoA. ATP + 2-Succinylbenzoate + CoA <=> AMP + Diphosphate + 2-Succinylbenzoyl-CoA (R04030, EC 6.2.1.26). Catalysed by o-succinylbenzoate---CoA ligase: HW278_10375.
6) 2-Succinylbenzoyl-CoA <=> 1,4-Dihydroxy-2-naphthoyl-CoA. 2-Succinylbenzoyl-CoA <=> 1,4-Dihydroxy-2-naphthoyl-CoA + H2O (R07263, EC 4.1.3.36). Catalysed by naphthoate synthase: HW278_03840.
7) 1,4-Dihydroxy-2-naphthoyl-CoA <=> 1,4-Dihydroxy-2-naphthoate. 1,4-Dihydroxy-2-naphthoyl-CoA + H2O <=> 1,4-Dihydroxy-2-naphthoate + CoA (R07262, EC 3.1.2.28). Catalysed by 1,4-dihydroxy-2-naphthoyl-CoA hydrolase: HW278_11505.
8) 1,4-Dihydroxy-2-naphthoate + all-trans-Polyprenyl diphosphate <=> Demethylmenaquinol. all-trans-Polyprenyl diphosphate + 1,4-Dihydroxy-2-naphthoate <=> Demethylmenaquinol + Diphosphate + CO2 (R10757, EC 2.5.1.74). Catalysed by 1,4-dihydroxy-2-naphthoate polyprenyltransferase: menA (HW278_03800).
9) Demethylmenaquinol <=> Menaquinol. Demethylmenaquinol + S-Adenosyl-L-methionine <=> Menaquinol + S-Adenosyl-L-homocysteine (R09736, EC 2.1.1.163). Catalysed by demethylmenaquinone methyltransferase / 2-methoxy-6-polyprenyl-1,4-benzoquinol methylase: ubiE (HW278_11075).

[Heme biosynthesis, plants and bacteria, glutamate => heme (module M00121, partly present)]
1) L-Glutamate <=> L-Glutamyl-tRNA(Glu). tRNA(Glu) + L-Glutamate + ATP <=> L-Glutamyl-tRNA(Glu) + Diphosphate + AMP (R05578, EC 6.1.1.17). Catalysed by glutamyl-tRNA synthetase: HW278_11380.
2) L-Glutamyl-tRNA(Glu) <=> (S)-4-Amino-5-oxopentanoate. L-Glutamyl-tRNA(Glu) + NADPH + H+ <=> (S)-4-Amino-5-oxopentanoate + tRNA(Glu) + NADP+ (R04109, EC 1.2.1.70). Catalysed by glutamyl-tRNA reductase: hemA (HW278_09430).
3) (S)-4-Amino-5-oxopentanoate <=> 5-Aminolevulinate. Reaction R02272. No gene is listed for this step.
4) 5-Aminolevulinate <=> Porphobilinogen. 2 5-Aminolevulinate <=> Porphobilinogen + 2 H2O (R00036, EC 4.2.1.24). Catalysed by porphobilinogen synthase: hemB (HW278_08340).
5) Porphobilinogen <=> Hydroxymethylbilane. 4 Porphobilinogen + H2O <=> Hydroxymethylbilane + 4 Ammonia (R00084, EC 2.5.1.61). Catalysed by hydroxymethylbilane synthase: hemC (HW278_09420).
6) Hydroxymethylbilane <=> Uroporphyrinogen III. Hydroxymethylbilane <=> Uroporphyrinogen III + H2O (R03165, EC 4.2.1.75). Catalysed by uroporphyrinogen-III synthase: HW278_04385, HW278_09525.
7) Uroporphyrinogen III <=> Coproporphyrinogen III. Uroporphyrinogen III <=> Coproporphyrinogen III + 4 CO2 (R03197, EC 4.1.1.37). Catalysed by uroporphyrinogen decarboxylase: hemE (HW278_01610).
8) Coproporphyrinogen III <=> Protoporphyrinogen IX. Coproporphyrinogen III + 2 S-Adenosyl-L-methionine <=> Protoporphyrinogen IX + 2 CO2 + 2 L-Methionine + 2 5'-Deoxyadenosine (R06895, EC 1.3.98.3). Catalysed by oxygen-independent coproporphyrinogen III oxidase: hemN (HW278_11745).
9) Protoporphyrinogen IX => Protoporphyrin. Protoporphyrinogen IX + 3 Acceptor <=> Protoporphyrin + 3 Reduced acceptor (R12605, EC 1.3.99.-). Catalysed by protoporphyrinogen IX oxidase: HW278_08680.
10) Protoporphyrin <=> Heme. Protoporphyrin + Fe2+ <=> Heme + 2 H+ (R00310, EC 4.98.1.1). Catalysed by protoporphyrin/coproporphyrin ferrochelatase: hemH (HW278_08685).

[Lysine biosynthesis, DAP aminotransferase pathway, aspartate => lysine (module M00527, partly present)]
1) L-Aspartate <=> 4-Phospho-L-aspartate. ATP + L-Aspartate <=> ADP + 4-Phospho-L-aspartate (R00480, EC 2.7.2.4). Catalysed by aspartate kinase: HW278_02700; bifunctional aspartokinase / homoserine dehydrogenase 1: thrA (HW278_03340).
2) 4-Phospho-L-aspartate <=> L-Aspartate 4-semialdehyde. L-Aspartate 4-semialdehyde + Orthophosphate + NADP+ <=> 4-Phospho-L-aspartate + NADPH + H+ (R02291, EC 1.2.1.11). Catalysed by aspartate-semialdehyde dehydrogenase: HW278_11815.
3) L-Aspartate 4-semialdehyde <=> (2S,4S)-4-Hydroxy-2,3,4,5-tetrahydrodipicolinate. L-Aspartate 4-semialdehyde + Pyruvate <=> (2S,4S)-4-Hydroxy-2,3,4,5-tetrahydrodipicolinate + H2O (R10147, EC 4.3.3.7). Catalysed by 4-hydroxy-tetrahydrodipicolinate synthase: HW278_00405.
4) (2S,4S)-4-Hydroxy-2,3,4,5-tetrahydrodipicolinate <=> 2,3,4,5-Tetrahydrodipicolinate. 2,3,4,5-Tetrahydrodipicolinate + NAD+ + H2O <=> (2S,4S)-4-Hydroxy-2,3,4,5-tetrahydrodipicolinate + NADH + H+ (R04198, EC 1.17.1.8). Catalysed by 4-hydroxy-tetrahydrodipicolinate reductase: dapB (HW278_00290). Alternatively: 2,3,4,5-Tetrahydrodipicolinate + NADP+ + H2O <=> (2S,4S)-4-Hydroxy-2,3,4,5-tetrahydrodipicolinate + NADPH + H+ (R04199, EC 1.17.1.8). Catalysed by 4-hydroxy-tetrahydrodipicolinate reductase: dapB.
5) 2,3,4,5-Tetrahydrodipicolinate <=> LL-2,6-Diaminoheptanedioate. Reaction R07613. No gene is listed for this step.
6) LL-2,6-Diaminoheptanedioate <=> meso-2,6-Diaminoheptanedioate (R02735, EC 5.1.1.7). Catalysed by diaminopimelate epimerase: HW278_10300.
7) meso-2,6-Diaminoheptanedioate <=> L-Lysine. meso-2,6-Diaminoheptanedioate <=> L-Lysine + CO2 (R00451, EC 4.1.1.20). Catalysed by diaminopimelate decarboxylase: lysA (HW278_00880).

[Riboflavin biosynthesis, plants and bacteria, GTP => riboflavin/FMN/FAD (module M00125, partly present)]
1) GTP <=> 2,5-Diamino-6-(5-phospho-D-ribosylamino)pyrimidin-4(3H)-one. GTP + 4 H2O <=> Formate + 2,5-Diamino-6-(5-phospho-D-ribosylamino)pyrimidin-4(3H)-one + 2 Orthophosphate (R00425, EC 3.5.4.25). Catalysed by 3,4-dihydroxy 2-butanone 4-phosphate synthase / GTP cyclohydrolase II: ribB (HW278_00110).
2) 2,5-Diamino-6-(5-phospho-D-ribosylamino)pyrimidin-4(3H)-one <=> 5-Amino-6-(5'-phosphoribosylamino)uracil. Reaction R03459. No gene is listed for this step.
3) 5-Amino-6-(5'-phosphoribosylamino)uracil <=> 5-Amino-6-(5'-phospho-D-ribitylamino)uracil. Reaction R03458. No gene is listed for this step.
4) 5-Amino-6-(5'-phospho-D-ribitylamino)uracil <=> 5-Amino-6-(1-D-ribitylamino)uracil. Reaction R07280. No gene is listed for this step.
5) New starting compound: D-Ribulose 5-phosphate <=> L-3,4-Dihydroxybutan-2-one 4-phosphate. D-Ribulose 5-phosphate <=> L-3,4-Dihydroxybutan-2-one 4-phosphate + Formate (R07281, EC 4.1.99.12). Catalysed by 3,4-dihydroxy 2-butanone 4-phosphate synthase / GTP cyclohydrolase II: ribB.
6) 5-Amino-6-(1-D-ribitylamino)uracil + L-3,4-Dihydroxybutan-2-one 4-phosphate <=> 6,7-Dimethyl-8-(D-ribityl)lumazine. 5-Amino-6-(1-D-ribitylamino)uracil + L-3,4-Dihydroxybutan-2-one 4-phosphate <=> 6,7-Dimethyl-8-(D-ribityl)lumazine + 2 H2O + Orthophosphate (R04457, EC 2.5.1.78). Catalysed by 6,7-dimethyl-8-ribityllumazine synthase: HW278_02920.
7) 6,7-Dimethyl-8-(D-ribityl)lumazine <=> Riboflavin. 2 6,7-Dimethyl-8-(D-ribityl)lumazine <=> Riboflavin + 5-Amino-6-(1-D-ribitylamino)uracil (R00066, EC 2.5.1.9). Catalysed by riboflavin synthase: HW278_03260.
8) Riboflavin <=> FMN. ATP + Riboflavin <=> ADP + FMN (R00549, EC 2.7.1.26). Catalysed by riboflavin kinase / FMN adenylyltransferase: HW278_08990.
9) FMN <=> FAD. ATP + FMN <=> Diphosphate + FAD (R00161, EC 2.7.7.2). Catalysed by riboflavin kinase / FMN adenylyltransferase: HW278_08990.

[Shikimate pathway, phosphoenolpyruvate + erythrose-4P => chorismate (module M00022, partly present)]
1) Phosphoenolpyruvate + D-Erythrose 4-phosphate <=> 2-Dehydro-3-deoxy-D-arabino-heptonate 7-phosphate. Reaction R01826. No gene is listed for this step.
2) 2-Dehydro-3-deoxy-D-arabino-heptonate 7-phosphate <=> 3-Dehydroquinate. 2-Dehydro-3-deoxy-D-arabino-heptonate 7-phosphate <=> 3-Dehydroquinate + Orthophosphate (R03083, EC 4.2.3.4). Catalysed by 3-dehydroquinate synthase: aroB (HW278_10135).
3) 3-Dehydroquinate <=> 3-Dehydroshikimate. 3-Dehydroquinate <=> 3-Dehydroshikimate + H2O (R03084, EC 4.2.1.10). Catalysed by 3-dehydroquinate dehydratase II: aroQ (HW278_01450).
4) 3-Dehydroshikimate <=> Shikimate. Reaction R02413. No gene is listed for this step.
5) Shikimate <=> Shikimate 3-phosphate. ATP + Shikimate <=> ADP + Shikimate 3-phosphate (R02412, EC 2.7.1.71). Catalysed by shikimate kinase: HW278_09855.
6) Shikimate 3-phosphate <=> 5-O-(1-Carboxyvinyl)-3-phosphoshikimate. Phosphoenolpyruvate + Shikimate 3-phosphate <=> Orthophosphate + 5-O-(1-Carboxyvinyl)-3-phosphoshikimate (R03460, EC 2.5.1.19). Catalysed by 3-phosphoshikimate 1-carboxyvinyltransferase: HW278_09540.
7) 5-O-(1-Carboxyvinyl)-3-phosphoshikimate <=> Chorismate. 5-O-(1-Carboxyvinyl)-3-phosphoshikimate <=> Chorismate + Orthophosphate (R01714, EC 4.2.3.5). Catalysed by chorismate synthase: aroC (HW278_00935).

[Glyoxylate cycle (module M00012, partly present)]
1) Acetyl-CoA + Oxaloacetate <=> Citrate. Citrate + CoA <=> Acetyl-CoA + H2O + Oxaloacetate (R00351, EC 2.3.3.1). Catalysed by citrate synthase: HW278_06360.
2) Citrate <=> cis-Aconitate. Citrate <=> cis-Aconitate + H2O (R01325, EC 4.2.1.3). Catalysed by aconitate hydratase A / 2-methylisocitrate dehydratase: HW278_06370.
3) cis-Aconitate <=> Isocitrate. Isocitrate <=> cis-Aconitate + H2O (R01900, EC 4.2.1.3). Catalysed by aconitate hydratase A / 2-methylisocitrate dehydratase: HW278_06370.
4) Isocitrate <=> Glyoxylate. Reaction R00479. No gene is listed for this step.
5) Acetyl-CoA + Glyoxylate => (S)-Malate. Reaction R00472 or R00473 then R10612. No gene is listed for this step.
6) (S)-Malate <=> Oxaloacetate. (S)-Malate + NAD+ <=> Oxaloacetate + NADH + H+ (R00342, EC 1.1.1.37). Catalysed by malate dehydrogenase: HW278_10730.

[Pantothenate biosynthesis, valine/L-aspartate => pantothenate (module M00119, partly present)]
1) L-Valine <=> 3-Methyl-2-oxobutanoic acid. L-Valine + 2-Oxoglutarate <=> 3-Methyl-2-oxobutanoic acid + L-Glutamate (R01214, EC 2.6.1.42). Catalysed by branched-chain amino acid aminotransferase: HW278_04260, HW278_10235.
2) 3-Methyl-2-oxobutanoic acid <=> 2-Dehydropantoate. 5,10-Methylenetetrahydrofolate + 3-Methyl-2-oxobutanoic acid + H2O <=> Tetrahydrofolate + 2-Dehydropantoate (R01226, EC 2.1.2.11). Catalysed by 3-methyl-2-oxobutanoate hydroxymethyltransferase: panB (HW278_09840).
3) 2-Dehydropantoate <=> (R)-Pantoate. Reaction R02472. No gene is listed for this step.
4) New starting compound: L-Aspartate <=> beta-Alanine. L-Aspartate <=> beta-Alanine + CO2 (R00489, EC 4.1.1.11). Catalysed by aspartate 1-decarboxylase: HW278_01635.
5) (R)-Pantoate + beta-Alanine <=> Pantothenate. ATP + (R)-Pantoate + beta-Alanine <=> AMP + Diphosphate + Pantothenate (R02473, EC 6.3.2.1). Catalysed by pantoate--beta-alanine ligase: HW278_09680.

[Threonine biosynthesis, aspartate => homoserine => threonine (module M00018, partly present)]
1) L-Aspartate <=> 4-Phospho-L-aspartate. Reaction R00480 (HW278_02700, thrA), as in step 1 of module M00527.
2) 4-Phospho-L-aspartate <=> L-Aspartate 4-semialdehyde. Reaction R02291 (HW278_11815), as in step 2 of module M00527.
3) L-Aspartate 4-semialdehyde <=> L-Homoserine. L-Homoserine + NAD+ <=> L-Aspartate 4-semialdehyde + NADH + H+ (R01773, EC 1.1.1.3). Catalysed by bifunctional aspartokinase / homoserine dehydrogenase 1: thrA. Alternatively: L-Homoserine + NADP+ <=> L-Aspartate 4-semialdehyde + NADPH + H+ (R01775, EC 1.1.1.3). Catalysed by bifunctional aspartokinase / homoserine dehydrogenase 1: thrA.
4) L-Homoserine <=> O-Phospho-L-homoserine. Reaction R01771. No gene is listed for this step.
5) O-Phospho-L-homoserine <=> L-Threonine. Reaction R01466. No gene is listed for this step.

[Phenylalanine biosynthesis, chorismate => phenylpyruvate => phenylalanine (module M00024, partly present)]
1) Chorismate <=> Prephenate (R01715, EC 5.4.99.5). Catalysed by chorismate mutase: HW278_02420.
2) Prephenate <=> Phenylpyruvate. Prephenate <=> Phenylpyruvate + H2O + CO2 (R01373, EC 4.2.1.51). Catalysed by prephenate dehydratase: HW278_06875.
3) Phenylpyruvate <=> L-Phenylalanine. L-Phenylalanine + 2-Oxoglutarate <=> Phenylpyruvate + L-Glutamate (R00694, EC 2.6.1.1). Catalysed by aspartate aminotransferase: HW278_10345, HW278_11275.

[Further reactions]
* (S)-3-Hydroxy-3-methylglutaryl-CoA <=> (R)-Mevalonate. (R)-Mevalonate + CoA + 2 NAD+ <=> (S)-3-Hydroxy-3-methylglutaryl-CoA + 2 NADH + 2 H+ (R02081, EC 1.1.1.88). Catalysed by hydroxymethylglutaryl-CoA reductase: HW278_07065.
* (R)-Mevalonate <=> (R)-5-Phosphomevalonate. ATP + (R)-Mevalonate <=> ADP + (R)-5-Phosphomevalonate (R02245, EC 2.7.1.36). Catalysed by mevalonate kinase: HW278_04465.
* Isopentenyl diphosphate <=> Dimethylallyl diphosphate (R01123, EC 5.3.3.2). Catalysed by isopentenyl-diphosphate Delta-isomerase: idi (HW278_11295).
* (S)-3-Methyl-2-oxopentanoic acid <=> L-Isoleucine. L-Isoleucine + 2-Oxoglutarate <=> (S)-3-Methyl-2-oxopentanoic acid + L-Glutamate (R02199, EC 2.6.1.42). Catalysed by branched-chain amino acid aminotransferase: HW278_04260, HW278_10235.
* Glycine <=> L-Serine. 5,10-Methylenetetrahydrofolate + Glycine + H2O <=> Tetrahydrofolate + L-Serine (R00945, EC 2.1.2.1). Catalysed by glycine hydroxymethyltransferase: HW278_10315.
* Hydroxypyruvate <=> D-Glycerate. D-Glycerate + NAD+ <=> Hydroxypyruvate + NADH + H+ (R01388, EC 1.1.1.29). Catalysed by glycerate dehydrogenase: HW278_11725.
* Glycine <=> Ammonia. Glycine + Tetrahydrofolate + NAD+ <=> 5,10-Methylenetetrahydrofolate + Ammonia + CO2 + NADH + H+ (R01221, EC 1.4.1.27). Catalysed by dihydrolipoyl dehydrogenase: lpdA (HW278_00945), lpdA (HW278_01065); glycine cleavage system H protein: gcvH (HW278_02205).
* 2-Methoxy-6-all-trans-polyprenyl-1,4-benzoquinol <=> 5-Methoxy-2-methyl-3-(all-trans-polyprenyl)benzene-1,4-diol. S-Adenosyl-L-methionine + 2-Methoxy-6-all-trans-polyprenyl-1,4-benzoquinol <=> S-Adenosyl-L-homocysteine + 5-Methoxy-2-methyl-3-(all-trans-polyprenyl)benzene-1,4-diol (R09737, EC 2.1.1.201). Catalysed by demethylmenaquinone methyltransferase / 2-methoxy-6-polyprenyl-1,4-benzoquinol methylase: ubiE.
* D-Fructose 6-phosphate <=> D-Mannose 6-phosphate. D-Mannose 6-phosphate <=> D-Fructose 6-phosphate (R00772, EC 5.3.1.8). Catalysed by mannose-6-phosphate isomerase: HW278_03585.
* D-Mannose 6-phosphate <=> D-Mannose 1-phosphate (R01818, EC 5.4.2.8). Catalysed by phosphomannomutase: glmM (HW278_10980).
* D-Mannose 1-phosphate <=> GDP-mannose. GTP + D-Mannose 1-phosphate <=> Diphosphate + GDP-mannose (R00885, EC 2.7.7.13). Catalysed by mannose-1-phosphate guanylyltransferase: HW278_11905.
* D-Glyceraldehyde 3-phosphate + Pyruvate <=> 1-Deoxy-D-xylulose 5-phosphate. Pyruvate + D-Glyceraldehyde 3-phosphate <=> 1-Deoxy-D-xylulose 5-phosphate + CO2 (R05636, EC 2.2.1.7). Catalysed by 1-deoxy-D-xylulose-5-phosphate synthase: HW278_08675.
* Anthraniloyl-CoA <=> 2-Methylquinolin-4-ol. Anthraniloyl-CoA + 2 Malonyl-CoA <=> 2-Methylquinolin-4-ol + 3 CO2 + 3 CoA (R12049, EC 2.3.1.-). Catalysed by acyl carrier protein: HW278_03980, HW278_04975, HW278_08600.
* L-Methionine <=> S-Adenosyl-L-methionine. Orthophosphate + Diphosphate + S-Adenosyl-L-methionine <=> ATP + L-Methionine + H2O (R00177, EC 2.5.1.6). Catalysed by S-adenosylmethionine synthetase: HW278_02645.
* (R)-5-Diphosphomevalonate <=> Isopentenyl diphosphate. ATP + (R)-5-Diphosphomevalonate <=> ADP + Orthophosphate + Isopentenyl diphosphate + CO2 (R01121, EC 4.1.1.33). Catalysed by diphosphomevalonate decarboxylase: HW278_03825.
* ADP-glucose <=> Amylose. ADP-glucose + Amylose <=> ADP + Amylose (R02421, EC 2.4.1.21). Catalysed by starch synthase: HW278_09675.
* Amylose <=> Starch (R02110, EC 2.4.1.18). Catalysed by 1,4-alpha-glucan branching enzyme: HW278_06580.
* Ammonia <=> L-Glutamine. ATP + L-Glutamate + Ammonia <=> ADP + Orthophosphate + L-Glutamine (R00253, EC 6.3.1.2). Catalysed by glutamine synthetase: HW278_07275.
* L-Glutamine <=> Carbamoyl phosphate. 2 ATP + L-Glutamine + HCO3- + H2O <=> 2 ADP + Orthophosphate + L-Glutamate + Carbamoyl phosphate (R00575, EC 6.3.5.5). Catalysed by carbamoyl-phosphate synthase large subunit: carB (HW278_11955); carbamoyl-phosphate synthase small subunit: carA (HW278_02660).
* L-Arogenate <=> L-Phenylalanine. L-Arogenate <=> L-Phenylalanine + H2O + CO2 (R00691, EC 4.2.1.51). Catalysed by prephenate dehydratase: HW278_06875.
* trans,trans-Farnesyl diphosphate <=> di-trans,poly-cis-Undecaprenyl diphosphate. trans,trans-Farnesyl diphosphate + 8 Isopentenyl diphosphate <=> di-trans,poly-cis-Undecaprenyl diphosphate + 8 Diphosphate (R06447, EC 2.5.1.31). Catalysed by undecaprenyl diphosphate synthase: HW278_08800, HW278_08845, HW278_08905.
* trans,trans-Farnesyl diphosphate <=> all-trans-Octaprenyl diphosphate. trans,trans-Farnesyl diphosphate + 5 Isopentenyl diphosphate <=> all-trans-Octaprenyl diphosphate + 5 Diphosphate (R09248, EC 2.5.1.90). Catalysed by octaprenyl-diphosphate synthase: HW278_00620.
* Acyl-carrier protein + Malonyl-CoA <=> Malonyl-[acyl-carrier protein]. Malonyl-CoA + Acyl-carrier protein <=> CoA + Malonyl-[acyl-carrier protein] (R01626, EC 2.3.1.39). Catalysed by [acyl-carrier-protein] S-malonyltransferase: fabD (HW278_09640).
* Acetyl-CoA <=> Malonyl-CoA. ATP + Acetyl-CoA + HCO3- <=> ADP + Orthophosphate + Malonyl-CoA (R00742, EC 6.4.1.2). Catalysed by acetyl-CoA carboxylase, biotin carboxylase subunit: accC (HW278_01275); acetyl-CoA carboxylase carboxyl transferase subunit alpha: HW278_02230; acetyl-CoA carboxylase carboxyl transferase subunit beta: HW278_03810; acetyl-CoA carboxylase biotin carboxyl carrier protein: accB (HW278_01280).
* cis-beta-D-Glucosyl-2-hydroxycinnamate <=> cis-2-Hydroxycinnamate. cis-beta-D-Glucosyl-2-hydroxycinnamate + H2O <=> cis-2-Hydroxycinnamate + D-Glucose (R04998, EC 3.2.1.21). Catalysed by beta-glucosidase: HW278_03520, HW278_05650, bglX (HW278_06915), HW278_07440.
* Malonyl-CoA <=> Dodecanoyl-[acyl-carrier protein]. Malonyl-CoA + Acetyl-CoA <=> Dodecanoyl-[acyl-carrier protein] (R11671). Catalysed by 3-oxoacyl-[acyl-carrier protein] reductase: fabG (HW278_06855), fabG (HW278_09660); enoyl-[acyl-carrier protein] reductase I: HW278_09615; [acyl-carrier-protein] S-malonyltransferase: fabD.
* L-Aspartate <=> Oxaloacetate. L-Aspartate + 2-Oxoglutarate <=> Oxaloacetate + L-Glutamate (R00355, EC 2.6.1.1). Catalysed by aspartate aminotransferase: HW278_10345, HW278_11275.
* Oxaloacetate <=> Phosphoenolpyruvate. ATP + Oxaloacetate <=> ADP + Phosphoenolpyruvate + CO2 (R00341, EC 4.1.1.49). Catalysed by phosphoenolpyruvate carboxykinase (ATP): pckA (HW278_11770).
